Glycerophospholipid metabolism in Acinetobacter calcoaceticus TG19588 (part 2 of 2)
Subsystem of AGORA2 Acinetobacter calcoaceticus TG19588, a genome-scale metabolic model of Acinetobacter calcoaceticus TG19588, version 2.01. It holds 192 reactions and 61 genes.

103. isotetradecanoyl-CDPdiacylglycerol-serine O-phosphatidyltransferase, EC 2.7.8.8
   CDP-1,2-diisotetradecanoylglycerol (12-methyl-tridecanoyl, iso-C14) + L-serine -> CMP + H+ + Phosphatidylserine (12-methyl-tridecanoyl, iso-C14)  (cytosol)
   Genes: pssA [WP_005043810.1] or B790_RS0113875
   MetaNetX MNXR28685

104. isotetradecanoyl-phosphatidylserine decarboxylase, EC 4.1.1.65
   H+ + Phosphatidylserine (12-methyl-tridecanoyl, iso-C14) -> CO2 + Phosphatidylethanolamine (12-methyl-tridecanoyl, iso-C14)  (cytosol)
   Genes: B790_RS0115840 or asd [WP_004790127.1]
   MetaNetX MNXR28691

105. isopentadecanoyl-glycerol-3-phosphate O-acyltransferase, EC 2.3.1.15
   Glycerol 3-phosphate + H+ + fa3coa,Iso-C15:0 CoA Isopentadecanoyl-CoA -> 1-isopentadecanoyl-sn-glycerol 3-phosphate (13-methyl-tetradecanoyl, iso-C15) + CoA  (cytosol)
   Genes: B790_RS0114255
   MetaNetX MNXR28665

106. isopentadecanoyl-1-acylglycerol-3-phosphate O-acyltransferase, EC 2.3.1.51
   1-isopentadecanoyl-sn-glycerol 3-phosphate (13-methyl-tetradecanoyl, iso-C15) + fa3coa,Iso-C15:0 CoA Isopentadecanoyl-CoA -> CoA + H+ + 1,2-diisopentadecanoyl-sn-glycerol 3-phosphate (13-methyl-tetradecanoyl, iso-C15)  (cytosol)
   Genes: B790_RS0116425 or B790_RS0117395
   MetaNetX MNXR28674

107. isopentadecanoyl-phosphatidate cytidylyltransferase, EC 2.7.7.41
   CTP + H+ + 1,2-diisopentadecanoyl-sn-glycerol 3-phosphate (13-methyl-tetradecanoyl, iso-C15) -> CDP-1,2-diisopentadecanoylglycerol (13-methyl-tetradecanoyl, iso-C15) + Diphosphate  (cytosol)
   Genes: B790_RS0108655
   MetaNetX MNXR80504

108. isopentadecanoyl-CDPdiacylglycerolsn-glycerol-3-phosphate 3-phosphatidyltransferase, EC 2.7.8.5
   CDP-1,2-diisopentadecanoylglycerol (13-methyl-tetradecanoyl, iso-C15) + Glycerol 3-phosphate -> CMP + H+ + Phosphatidylglycerophosphate (13-methyltetradecanoyl, iso-C15)  (cytosol)
   Genes: pgsA [WP_004640822.1] or B790_RS0112325
   MetaNetX MNXR28719

109. isopentadecanoyl-Phosphatidylglycerophosphate phosphohydrolase, EC 3.1.3.27
   H2O + Phosphatidylglycerophosphate (13-methyltetradecanoyl, iso-C15) -> Phosphatidylglycerol (13-methyltetradecanoyl, iso-C15) + phosphate  (cytosol)
   Genes: DY143_RS18375 [WP_005044357.1] or B790_RS0115905
   MetaNetX MNXR28725

110. isopentadecanoyl-CDPdiacylglycerol-serine O-phosphatidyltransferase, EC 2.7.8.8
   CDP-1,2-diisopentadecanoylglycerol (13-methyl-tetradecanoyl, iso-C15) + L-serine -> CMP + H+ + Phosphatidylserine (13-methyl-tetradecanoyl, iso-C15)  (cytosol)
   Genes: pssA [WP_005043810.1] or B790_RS0113875
   MetaNetX MNXR28686

111. isopentadecanoyl-phosphatidylserine decarboxylase, EC 4.1.1.65
   H+ + Phosphatidylserine (13-methyl-tetradecanoyl, iso-C15) -> CO2 + Phosphatidylethanolamine (13-methyl-tetradecanoyl, iso-C15)  (cytosol)
   Genes: asd [WP_004790127.1] or B790_RS0115840
   MetaNetX MNXR28692

112. isohexadecanoyl-glycerol-3-phosphate O-acyltransferase, EC 2.3.1.15
   Glycerol 3-phosphate + H+ + fa6coa,Iso-C16:0 CoA Isohexadecanoyl-CoA -> 1-isohexadecanoyl-sn-glycerol 3-phosphate (14-methyl-pentadecanoyl, iso-C16) + CoA  (cytosol)
   Genes: B790_RS0114255
   MetaNetX MNXR28667

113. isohexadecanoyl-1-acylglycerol-3-phosphate O-acyltransferase, EC 2.3.1.51
   1-isohexadecanoyl-sn-glycerol 3-phosphate (14-methyl-pentadecanoyl, iso-C16) + fa6coa,Iso-C16:0 CoA Isohexadecanoyl-CoA -> CoA + H+ + 1,2-diisohexadecanoyl-sn-glycerol 3-phosphate (14-methyl-pentadecanoyl, iso-C16)  (cytosol)
   Genes: B790_RS0116425 or B790_RS0117395
   MetaNetX MNXR28676

114. isohexadecanoyl-phosphatidate cytidylyltransferase, EC 2.7.7.41
   CTP + H+ + 1,2-diisohexadecanoyl-sn-glycerol 3-phosphate (14-methyl-pentadecanoyl, iso-C16) -> CDP-1,2-diisohexadecanoylglycerol (14-methyl-pentadecanoyl, iso-C16) + Diphosphate  (cytosol)
   Genes: B790_RS0108655
   MetaNetX MNXR80506

115. isohexadecanoyl-CDPdiacylglycerolsn-glycerol-3-phosphate 3-phosphatidyltransferase, EC 2.7.8.5
   CDP-1,2-diisohexadecanoylglycerol (14-methyl-pentadecanoyl, iso-C16) + Glycerol 3-phosphate -> CMP + H+ + Phosphatidylglycerophosphate (14-methylpentadecanoyl, iso-C16)  (cytosol)
   Genes: pgsA [WP_004640822.1] or B790_RS0112325
   MetaNetX MNXR28721

116. isohexadecanoyl-Phosphatidylglycerophosphate phosphohydrolase, EC 3.1.3.27
   H2O + Phosphatidylglycerophosphate (14-methylpentadecanoyl, iso-C16) -> Phosphatidylglycerol (14-methylpentadecanoyl, iso-C16) + phosphate  (cytosol)
   Genes: DY143_RS18375 [WP_005044357.1] or B790_RS0115905
   MetaNetX MNXR28727

117. isohexadecanoyl-CDPdiacylglycerol-serine O-phosphatidyltransferase, EC 2.7.8.8
   CDP-1,2-diisohexadecanoylglycerol (14-methyl-pentadecanoyl, iso-C16) + L-serine -> CMP + H+ + Phosphatidylserine (14-methyl-pentadecanoyl, iso-C16)  (cytosol)
   Genes: B790_RS0113875 or pssA [WP_005043810.1]
   MetaNetX MNXR28688

118. isohexadecanoyl-phosphatidylserine decarboxylase, EC 4.1.1.65
   H+ + Phosphatidylserine (14-methyl-pentadecanoyl, iso-C16) -> CO2 + Phosphatidylethanolamine (14-methyl-pentadecanoyl, iso-C16)  (cytosol)
   Genes: B790_RS0115840 or asd [WP_004790127.1]
   MetaNetX MNXR28694

119. isoheptadecanoyl-glycerol-3-phosphate O-acyltransferase, EC 2.3.1.15
   Glycerol 3-phosphate + fa11coa, Iso-C17:0 CoA Isoheptadecanoyl-CoA -> 1-isoheptadecanoyl-sn-glycerol 3-phosphate (15-methyl-hexadecanoyl, iso-C17) + CoA  (cytosol)
   Genes: B790_RS0114255
   MetaNetX MNXR28662

120. isoheptadecanoyl-1-acylglycerol-3-phosphate O-acyltransferase, EC 2.3.1.51
   1-isoheptadecanoyl-sn-glycerol 3-phosphate (15-methyl-hexadecanoyl, iso-C17) + fa11coa, Iso-C17:0 CoA Isoheptadecanoyl-CoA -> CoA + 1,2-diisoheptadecanoyl-sn-glycerol 3-phosphate (15-methyl-hexadecanoyl, iso-C17)  (cytosol)
   Genes: B790_RS0116425 or B790_RS0117395
   MetaNetX MNXR28672

121. isoheptadecanoyl-phosphatidate cytidylyltransferase, EC 2.7.7.41
   CTP + H+ + 1,2-diisoheptadecanoyl-sn-glycerol 3-phosphate (15-methyl-hexadecanoyl, iso-C17) -> CDP-1,2-diisoheptadecanoylglycerol (15-methyl-hexadecanoyl, iso-C17) + Diphosphate  (cytosol)
   Genes: B790_RS0108655
   MetaNetX MNXR80501

122. isoheptadecanoyl-CDPdiacylglycerolsn-glycerol-3-phosphate 3-phosphatidyltransferase, EC 2.7.8.5
   CDP-1,2-diisoheptadecanoylglycerol (15-methyl-hexadecanoyl, iso-C17) + Glycerol 3-phosphate -> CMP + H+ + Phosphatidylglycerophosphate (15-methyl-hexadecanoyl, iso-C17)  (cytosol)
   Genes: B790_RS0112325 or pgsA [WP_004640822.1]
   MetaNetX MNXR28716

123. isoheptadecanoyl-Phosphatidylglycerophosphate phosphohydrolase, EC 3.1.3.27
   H2O + Phosphatidylglycerophosphate (15-methyl-hexadecanoyl, iso-C17) -> Phosphatidylglycerol (15-methyl-hexadecanoyl, iso-C17) + phosphate  (cytosol)
   Genes: B790_RS0115905 or DY143_RS18375 [WP_005044357.1]
   MetaNetX MNXR28722

124. isoheptadecanoyl-CDPdiacylglycerol-serine O-phosphatidyltransferase, EC 2.7.8.8
   CDP-1,2-diisoheptadecanoylglycerol (15-methyl-hexadecanoyl, iso-C17) + L-serine -> CMP + H+ + Phosphatidylserine (15-methyl-hexadecanoyl, iso-C17)  (cytosol)
   Genes: pssA [WP_005043810.1] or B790_RS0113875
   MetaNetX MNXR28683

125. isoheptadecanoyl-phosphatidylserine decarboxylase, EC 4.1.1.65
   H+ + Phosphatidylserine (15-methyl-hexadecanoyl, iso-C17) -> CO2 + Phosphatidylethanolamine (15-methyl-hexadecanoyl, iso-C17)  (cytosol)
   Genes: asd [WP_004790127.1] or B790_RS0115840
   MetaNetX MNXR28689

126. Glycerol-3-Phosphate Dehydrogenase (NAD), EC 1.1.1.94
   Glycerol 3-phosphate + NAD+ <-> Dihydroxyacetone phosphate + H+ + NADH  (cytosol)
   Genes: B790_RS0110240 or B790_RS0110240
   MetaNetX MNXR2438

127. Alkaline Phosphatase, EC 3.1.3.1
   Dihydroxyacetone phosphate + H2O -> glycerone + phosphate  (cytosol)
   Genes: B790_RS0113105 or B790_RS0105100
   MetaNetX MNXR662

128. glycerol-3-phosphate dehydrogenase (NADP), EC 1.1.1.94
   Glycerol 3-phosphate + NADP+ -> Dihydroxyacetone phosphate + H+ + NADPH  (cytosol)
   Genes: B790_RS0110240 or B790_RS0110240
   Rhea 11099; KEGG R00844; MetaNetX MNXR99877

129. glycerol-3-phosphate dehydrogenase (ubiquinone-8), EC 1.1.99.5
   Glycerol 3-phosphate + Ubiquinone-8 -> Dihydroxyacetone phosphate + Ubiquinol-8  (cytosol)
   Genes: WP_017390067.1 or DY143_RS10845 [WP_004643449.1]
   MetaNetX MNXR69074

130. glycerol-3-phosphate dehydrogenase (menaquinone-8), EC 1.1.99.5
   Glycerol 3-phosphate + Menaquinone 8 -> Dihydroxyacetone phosphate + Menaquinol 8  (cytosol)
   Genes: B790_RS0112015
   MetaNetX MNXR26706

131. glycerol-3-phosphate dehydrogenase (demethylmenaquinone-8), EC 1.1.99.5
   2-Demethylmenaquinone 8 + Glycerol 3-phosphate -> 2-Demethylmenaquinol 8 + Dihydroxyacetone phosphate  (cytosol)
   Genes: B790_RS0112015
   MetaNetX MNXR69075

132. glycerol 3 phosphate dehydrogenase FAD irreversible
   FAD + Glycerol 3-phosphate -> Dihydroxyacetone phosphate + FADH2  (cytosol)
   Genes: B790_RS0112015 or (DY143_RS10845 [WP_004643449.1] or WP_017390067.1)

133. Phosphatidylserine syntase (n-C14:0), EC 2.7.8.8
   CDP-1,2-ditetradecanoylglycerol + L-serine -> CMP + H+ + phosphatidylserine (ditetradecanoyl, n-C14:0)  (cytosol)
   Genes: pssA [WP_005043810.1] or B790_RS0113875
   MetaNetX MNXR69813

134. Phosphatidylserine decarboxylase (n-C14:0), EC 4.1.1.65
   H+ + phosphatidylserine (ditetradecanoyl, n-C14:0) -> CO2 + phosphatidylethanolamine (ditetradecanoyl, n-C14:0)  (cytosol)
   Genes: B790_RS0115840 or asd [WP_004790127.1]
   MetaNetX MNXR69802

135. N-Acyl-L-amino-acid amidohydrolase
   N-Acyl-L-amino acid + H2O <-> R total + H+ + L-2-Amino acid  (cytosol)
   Genes: dapE [WP_005050010.1]

136. 6-carboxyhexanoate-CoA ligase, EC 6.2.1.14
   ATP + CoA + Pimelate -> AMP + Pimeloyl-CoA + Diphosphate  (cytosol)
   MetaNetX MNXR1141

137. diacylglycerol kinase (n-C12:0), EC 2.7.1.107
   1,2-Diacyl-sn-glycerol (didodecanoyl, n-C12:0) + ATP -> ADP + H+ + 1,2-didodecanoyl-sn-glycerol 3-phosphate  (cytosol)
   Genes: DY143_RS12625 [WP_003650098.1] or DY143_RS14900 [WP_003654807.1] or B790_RS0111980 or DY143_RS12600 [WP_004643839.1]
   MetaNetX MNXR94179

138. diacylglycerol kinase (n-C14:0), EC 2.7.1.107
   1,2-Diacyl-sn-glycerol (ditetradecanoyl, n-C14:0) + ATP -> ADP + H+ + 1,2-ditetradecanoyl-sn-glycerol 3-phosphate  (cytosol)
   Genes: DY143_RS12600 [WP_004643839.1] or DY143_RS12625 [WP_003650098.1] or DY143_RS14900 [WP_003654807.1] or B790_RS0111980
   MetaNetX MNXR94180

139. diacylglycerol kinase (n-C14:1), EC 2.7.1.107
   1,2-Diacyl-sn-glycerol (ditetradec-7-enoyl, n-C14:1) + ATP -> ADP + H+ + 1,2-ditetradec-7-enoyl-sn-glycerol 3-phosphate  (cytosol)
   Genes: DY143_RS12600 [WP_004643839.1] or DY143_RS12625 [WP_003650098.1] or DY143_RS14900 [WP_003654807.1] or B790_RS0111980
   MetaNetX MNXR94181

140. diacylglycerol kinase (n-C16:0), EC 2.7.1.107
   1,2-Diacyl-sn-glycerol (dihexadecanoyl, n-C16:0) + ATP -> ADP + H+ + 1,2-dihexadecanoyl-sn-glycerol 3-phosphate  (cytosol)
   Genes: DY143_RS12625 [WP_003650098.1] or DY143_RS14900 [WP_003654807.1] or B790_RS0111980 or DY143_RS12600 [WP_004643839.1]
   MetaNetX MNXR82117

141. diacylglycerol kinase (n-C16:1), EC 2.7.1.107
   1,2-Diacyl-sn-glycerol (dihexadec-9-enoyl, n-C16:1) + ATP -> ADP + H+ + 1,2-dihexadec-9-enoyl-sn-glycerol 3-phosphate  (cytosol)
   Genes: DY143_RS12600 [WP_004643839.1] or DY143_RS12625 [WP_003650098.1] or B790_RS0111980 or DY143_RS14900 [WP_003654807.1]
   MetaNetX MNXR94182

142. diacylglycerol kinase (n-C18:0), EC 2.7.1.107
   1,2-Diacyl-sn-glycerol (dioctadecanoyl, n-C18:0) + ATP -> ADP + H+ + 1,2-dioctadecanoyl-sn-glycerol 3-phosphate  (cytosol)
   Genes: DY143_RS12625 [WP_003650098.1] or DY143_RS14900 [WP_003654807.1] or B790_RS0111980 or DY143_RS12600 [WP_004643839.1]
   MetaNetX MNXR94183

143. diacylglycerol kinase (n-C18:1), EC 2.7.1.107
   1,2-Diacyl-sn-glycerol (dioctadec-11-enoyl, n-C18:1) + ATP -> ADP + H+ + 1,2-dioctadec-11-enoyl-sn-glycerol 3-phosphate  (cytosol)
   Genes: DY143_RS12600 [WP_004643839.1] or DY143_RS14900 [WP_003654807.1] or B790_RS0111980 or DY143_RS12625 [WP_003650098.1]
   MetaNetX MNXR94184

144. Glycerophosphodiester Phosphodiesterase (Glycerophosphocholine), EC 3.1.4.2, 3.1.4.46
   sn-Glycero-3-phosphocholine + H2O -> Choline + Glycerol 3-phosphate + H+  (cytosol)
   Genes: B790_RS0108135 or B790_RS0116750 or WP_017390064.1 or B790_RS0111970
   Rhea 16064; KEGG R01030; MetaNetX MNXR100410

145. Choline dehydrogenase (NADP)
   Choline + NADP+ <-> betaine aldehyde + H+ + NADPH  (cytosol)
   Genes: B790_RS0109025 or B790_RS0100715 or DY143_RS12905 [WP_003655435.1] or B790_RS0109310 or B790_RS0117590 or B790_RS0116120

146. Phosphatidylcholine:Sterol O-Acyltransferase, EC 2.3.1.43
   cholesterol + Phosphatidylcholine -> lysophosphatidylcholine + cholesterol ester  (cytosol)
   Genes: DY143_RS02110 [WP_005048676.1] or B790_RS0107320
   Rhea 21207; KEGG R02114

147. Lysolecithin 2,3-acylmutase
   2-Acyl-Sn-Glycero-3-Phosphocholine <-> lysophosphatidylcholine  (cytosol)
   Genes: B790_RS0115505 or glmM [WP_005044255.1]

148. anteisoheptadecanoyl-Diacylglycerol kinase, EC 2.7.1.107
   1,2-Dianteisoheptadecanoyl-sn-glycerol + ATP -> ADP + H+ + 1,2-dianteisoheptadecanoyl-sn-glycerol 3-phosphate (14-methyl-hexadecanoyl, anteiso-C17)  (cytosol)
   Genes: DY143_RS12600 [WP_004643839.1] or DY143_RS14900 [WP_003654807.1] or B790_RS0111980 or DY143_RS12625 [WP_003650098.1]
   MetaNetX MNXR28711

149. anteisopentadecanoyl-Diacylglycerol kinase, EC 2.7.1.107
   1,2-Dianteisopentadecanoyl-sn-glycerol + ATP -> ADP + H+ + 1,2-dianteisopentadecanoyl-sn-glycerol 3-phosphate (12-methyl-tetradecanoyl, anteiso-C15)  (cytosol)
   Genes: DY143_RS12625 [WP_003650098.1] or DY143_RS14900 [WP_003654807.1] or B790_RS0111980 or DY143_RS12600 [WP_004643839.1]
   MetaNetX MNXR28714

150. isoheptadecanoyl-Diacylglycerol kinase, EC 2.7.1.107
   1,2-Diisoheptadecanoyl-sn-glycerol + ATP -> ADP + H+ + 1,2-diisoheptadecanoyl-sn-glycerol 3-phosphate (15-methyl-hexadecanoyl, iso-C17)  (cytosol)
   Genes: B790_RS0111980 or DY143_RS14900 [WP_003654807.1] or DY143_RS12625 [WP_003650098.1] or DY143_RS12600 [WP_004643839.1]
   MetaNetX MNXR28710

151. isohexadecanoyl-Diacylglycerol kinase, EC 2.7.1.107
   1,2-Diisohexadecanoyl-sn-glycerol + ATP -> ADP + H+ + 1,2-diisohexadecanoyl-sn-glycerol 3-phosphate (14-methyl-pentadecanoyl, iso-C16)  (cytosol)
   Genes: DY143_RS12600 [WP_004643839.1] or DY143_RS12625 [WP_003650098.1] or B790_RS0111980 or DY143_RS14900 [WP_003654807.1]
   MetaNetX MNXR28715

152. isopentadecanoyl-Diacylglycerol kinase, EC 2.7.1.107
   1,2-Diisopentadecanoyl-sn-glycerol + ATP -> ADP + H+ + 1,2-diisopentadecanoyl-sn-glycerol 3-phosphate (13-methyl-tetradecanoyl, iso-C15)  (cytosol)
   Genes: DY143_RS12625 [WP_003650098.1] or DY143_RS14900 [WP_003654807.1] or B790_RS0111980 or DY143_RS12600 [WP_004643839.1]
   MetaNetX MNXR28713

153. isotetradecanoyl-Diacylglycerol kinase, EC 2.7.1.107
   1,2-Diisotetradecanoyl-sn-glycerol + ATP -> ADP + H+ + 1,2-diisotetradecanoyl-sn-glycerol 3-phosphate (12-methyl-tridecanoyl, iso-C14)  (cytosol)
   Genes: DY143_RS12625 [WP_003650098.1] or B790_RS0111980 or DY143_RS14900 [WP_003654807.1] or DY143_RS12600 [WP_004643839.1]
   MetaNetX MNXR28712

154. Lysophospholipase L1 (2-acylglycerophosphoethanolamine, n-C12:0), EC 3.1.1.5
   1-Acyl-sn-glycero-3-phosphoethanolamine (n-C12:0) + H2O -> laurate + sn-Glycero-3-phosphoethanolamine + H+  (cytosol)
   Genes: B790_RS0110730 or B790_RS0110525 or B790_RS0109315 or B790_RS0109000 or WP_016801939.1 or B790_RS0103900
   MetaNetX MNXR94194

155. Glycerophosphodiester phosphodiesterase (Glycerophosphoethanolamine), EC 3.1.4.46
   sn-Glycero-3-phosphoethanolamine + H2O -> Ethanolamine + Glycerol 3-phosphate + H+  (cytosol)
   Genes: B790_RS0108135 or B790_RS0116750 or B790_RS0111970 or WP_017390064.1
   MetaNetX MNXR2803

156. Lysophospholipase L1 (2-acylglycerophosphoethanolamine, n-C14:0), EC 3.1.1.5
   1-Acyl-sn-glycero-3-phosphoethanolamine (n-C14:0) + H2O -> sn-Glycero-3-phosphoethanolamine + H+ + tetradecanoate (n-C14:0)  (cytosol)
   Genes: B790_RS0110525 or B790_RS0110730 or B790_RS0109315 or B790_RS0109000 or WP_016801939.1 or B790_RS0103900
   MetaNetX MNXR3277

157. Lysophospholipase L1 (2-acylglycerophosphoethanolamine, n-C14:1), EC 3.1.1.5
   1-Acyl-sn-glycero-3-phosphoethanolamine (n-C14:1) + H2O -> sn-Glycero-3-phosphoethanolamine + H+ + tetradecenoate (n-C14:1)  (cytosol)
   Genes: B790_RS0103900 or WP_016801939.1 or B790_RS0109000 or B790_RS0109315 or B790_RS0110730 or B790_RS0110525
   MetaNetX MNXR94195

158. Lysophospholipase L1 (2-acylglycerophosphoethanolamine, n-C16:0), EC 3.1.1.5
   1-Acyl-sn-glycero-3-phosphoethanolamine (n-C16:0) + H2O -> sn-Glycero-3-phosphoethanolamine + H+ + Hexadecanoate (n-C16:0)  (cytosol)
   Genes: B790_RS0109315 or B790_RS0110730 or B790_RS0110525 or B790_RS0103900 or WP_016801939.1 or B790_RS0109000
   MetaNetX MNXR3279

159. Lysophospholipase L1 (2-acylglycerophosphoethanolamine, n-C16:1), EC 3.1.1.5
   1-Acyl-sn-glycero-3-phosphoethanolamine (n-C16:1) + H2O -> sn-Glycero-3-phosphoethanolamine + H+ + Hexadecenoate (n-C16:1)  (cytosol)
   Genes: B790_RS0109000 or WP_016801939.1 or B790_RS0103900 or B790_RS0110525 or B790_RS0110730 or B790_RS0109315
   MetaNetX MNXR94196

160. Lysophospholipase L1 (2-acylglycerophosphoethanolamine, n-C18:0), EC 3.1.1.5
   1-Acyl-sn-glycero-3-phosphoethanolamine (n-C18:0) + H2O -> sn-Glycero-3-phosphoethanolamine + H+ + octadecanoate (n-C18:0)  (cytosol)
   Genes: B790_RS0109315 or B790_RS0110525 or B790_RS0110730 or B790_RS0103900 or B790_RS0109000 or WP_016801939.1
   MetaNetX MNXR80382

161. Lysophospholipase L1 (2-acylglycerophosphoethanolamine, n-C18:1), EC 3.1.1.5
   1-Acyl-sn-glycero-3-phosphoethanolamine (n-C18:1) + H2O -> sn-Glycero-3-phosphoethanolamine + H+ + octadecenoate (n-C18:1)  (cytosol)
   Genes: WP_016801939.1 or B790_RS0109000 or B790_RS0103900 or B790_RS0110525 or B790_RS0110730 or B790_RS0109315
   MetaNetX MNXR80383

162. Lysophospholipase L1 (2-acylglycerophosphoglycerol, n-C12:0), EC 3.1.1.5
   1-Acyl-sn-glycero-3-phosphoglycerol (n-C12:0) + H2O -> laurate + Glycerophosphoglycerol + H+  (cytosol)
   Genes: B790_RS0103900 or WP_016801939.1 or B790_RS0109000 or B790_RS0109315 or B790_RS0110525 or B790_RS0110730
   MetaNetX MNXR94197

163. Glycerophosphodiester phosphodiesterase (Glycerophosphoglycerol), EC 3.1.4.46
   Glycerophosphoglycerol + H2O -> Glycerol 3-phosphate + Glycerol + H+  (cytosol)
   Genes: B790_RS0108135 or B790_RS0116750 or WP_017390064.1 or B790_RS0111970
   MetaNetX MNXR69183

164. Lysophospholipase L1 (2-acylglycerophosphoglycerol, n-C14:0), EC 3.1.1.5
   1-Acyl-sn-glycero-3-phosphoglycerol (n-C14:0) + H2O -> Glycerophosphoglycerol + H+ + tetradecanoate (n-C14:0)  (cytosol)
   Genes: B790_RS0110525 or B790_RS0110730 or B790_RS0109315 or B790_RS0109000 or WP_016801939.1 or B790_RS0103900
   MetaNetX MNXR94198

165. Lysophospholipase L1 (2-acylglycerophosphoglycerol, n-C14:1), EC 3.1.1.5
   1-Acyl-sn-glycero-3-phosphoglycerol (n-C14:1) + H2O -> Glycerophosphoglycerol + H+ + tetradecenoate (n-C14:1)  (cytosol)
   Genes: B790_RS0109315 or B790_RS0110525 or B790_RS0110730 or B790_RS0103900 or WP_016801939.1 or B790_RS0109000
   MetaNetX MNXR94199

166. Lysophospholipase L1 (2-acylglycerophosphoglycerol, n-C16:0), EC 3.1.1.5
   1-Acyl-sn-glycero-3-phosphoglycerol (n-C16:0) + H2O -> Glycerophosphoglycerol + H+ + Hexadecanoate (n-C16:0)  (cytosol)
   Genes: B790_RS0103900 or B790_RS0109000 or WP_016801939.1 or B790_RS0109315 or B790_RS0110525 or B790_RS0110730
   MetaNetX MNXR94200

167. Lysophospholipase L1 (2-acylglycerophosphoglycerol, n-C16:1), EC 3.1.1.5
   1-Acyl-sn-glycero-3-phosphoglycerol (n-C16:1) + H2O -> Glycerophosphoglycerol + H+ + Hexadecenoate (n-C16:1)  (cytosol)
   Genes: B790_RS0109315 or B790_RS0110525 or B790_RS0110730 or B790_RS0103900 or B790_RS0109000 or WP_016801939.1
   MetaNetX MNXR94201

168. Lysophospholipase L1 (2-acylglycerophosphoglycerol, n-C18:0), EC 3.1.1.5
   1-Acyl-sn-glycero-3-phosphoglycerol (n-C18:0) + H2O -> Glycerophosphoglycerol + H+ + octadecanoate (n-C18:0)  (cytosol)
   Genes: B790_RS0103900 or B790_RS0109000 or WP_016801939.1 or B790_RS0109315 or B790_RS0110730 or B790_RS0110525
   MetaNetX MNXR94202

169. Lysophospholipase L1 (2-acylglycerophosphoglycerol, n-C18:1), EC 3.1.1.5
   1-Acyl-sn-glycero-3-phosphoglycerol (n-C18:1) + H2O -> Glycerophosphoglycerol + H+ + octadecenoate (n-C18:1)  (cytosol)
   Genes: B790_RS0110525 or B790_RS0110730 or B790_RS0109315 or B790_RS0109000 or WP_016801939.1 or B790_RS0103900
   MetaNetX MNXR69346

170. Lysophospholipase L2 (2-acylglycerophosphotidate, n-C12:0), EC 3.1.1.5
   2-dodecanoyl-sn-glycerol 3-phosphate + H2O -> laurate + Glycerol 3-phosphate + 2 H+  (cytosol)
   Genes: B790_RS0110525 or B790_RS0110730 or B790_RS0109315 or WP_016801939.1 or B790_RS0109000 or B790_RS0103900
   MetaNetX MNXR69347

171. Lysophospholipase L2 (2-acylglycerophosphotidate, n-C14:0), EC 3.1.1.5
   2-tetradecanoyl-sn-glycerol 3-phosphate + H2O -> Glycerol 3-phosphate + 2 H+ + tetradecanoate (n-C14:0)  (cytosol)
   Genes: B790_RS0103900 or B790_RS0109000 or WP_016801939.1 or B790_RS0109315 or B790_RS0110525 or B790_RS0110730
   MetaNetX MNXR69348

172. Lysophospholipase L2 (2-acylglycerophosphotidate, n-C14:1), EC 3.1.1.5
   2-tetradec-7-enoyl-sn-glycerol 3-phosphate + H2O -> Glycerol 3-phosphate + 2 H+ + tetradecenoate (n-C14:1)  (cytosol)
   Genes: WP_016801939.1 or B790_RS0109000 or B790_RS0103900 or B790_RS0110730 or B790_RS0110525 or B790_RS0109315
   MetaNetX MNXR69349

173. Lysophospholipase L2 (2-acylglycerophosphotidate, n-C16:0), EC 3.1.1.5
   2-hexadecanoyl-sn-glycerol 3-phosphate + H2O -> Glycerol 3-phosphate + 2 H+ + Hexadecanoate (n-C16:0)  (cytosol)
   Genes: B790_RS0109000 or WP_016801939.1 or B790_RS0103900 or B790_RS0110525 or B790_RS0110730 or B790_RS0109315
   MetaNetX MNXR83224

174. Lysophospholipase L2 (2-acylglycerophosphotidate, n-C16:1), EC 3.1.1.5
   2-hexadec-9-enoyl-sn-glycerol 3-phosphate + H2O -> Glycerol 3-phosphate + 2 H+ + Hexadecenoate (n-C16:1)  (cytosol)
   Genes: WP_016801939.1 or B790_RS0109000 or B790_RS0103900 or B790_RS0110730 or B790_RS0110525 or B790_RS0109315
   MetaNetX MNXR80385

175. Lysophospholipase L2 (2-acylglycerophosphotidate, n-C18:0), EC 3.1.1.5
   2-octadecanoyl-sn-glycerol 3-phosphate + H2O -> Glycerol 3-phosphate + 2 H+ + octadecanoate (n-C18:0)  (cytosol)
   Genes: B790_RS0103900 or B790_RS0109000 or WP_016801939.1 or B790_RS0109315 or B790_RS0110730 or B790_RS0110525
   MetaNetX MNXR83225

176. Lysophospholipase L2 (2-acylglycerophosphotidate, n-C18:1), EC 3.1.1.5
   2-octadec-11-enoyl-sn-glycerol 3-phosphate + H2O -> Glycerol 3-phosphate + 2 H+ + octadecenoate (n-C18:1)  (cytosol)
   Genes: B790_RS0109315 or B790_RS0110525 or B790_RS0110730 or B790_RS0103900 or WP_016801939.1 or B790_RS0109000
   MetaNetX MNXR69352

177. Lysophospholipase L2 (2-acylglycerophosphoethanolamine, n-C12:0), EC 3.1.1.5
   2-Acyl-sn-glycero-3-phosphoethanolamine (n-C12:0) + H2O -> laurate + sn-Glycero-3-phosphoethanolamine + H+  (cytosol)
   Genes: B790_RS0103900 or B790_RS0109000 or WP_016801939.1 or B790_RS0109315 or B790_RS0110525 or B790_RS0110730
   MetaNetX MNXR94217

178. Lysophospholipase L2 (2-acylglycerophosphoethanolamine, n-C14:0), EC 3.1.1.5
   2-Acyl-sn-glycero-3-phosphoethanolamine (n-C14:0) + H2O -> sn-Glycero-3-phosphoethanolamine + H+ + tetradecanoate (n-C14:0)  (cytosol)
   Genes: B790_RS0103900 or B790_RS0109000 or WP_016801939.1 or B790_RS0109315 or B790_RS0110730 or B790_RS0110525
   MetaNetX MNXR3312

179. Lysophospholipase L2 (2-acylglycerophosphoethanolamine, n-C14:1), EC 3.1.1.5
   2-Acyl-sn-glycero-3-phosphoethanolamine (n-C14:1) + H2O -> sn-Glycero-3-phosphoethanolamine + H+ + tetradecenoate (n-C14:1)  (cytosol)
   Genes: B790_RS0109315 or B790_RS0110730 or B790_RS0110525 or B790_RS0103900 or B790_RS0109000 or WP_016801939.1
   MetaNetX MNXR94218

180. Lysophospholipase L2 (2-acylglycerophosphoethanolamine, n-C16:0), EC 3.1.1.5
   2-Acyl-sn-glycero-3-phosphoethanolamine (n-C16:0) + H2O -> sn-Glycero-3-phosphoethanolamine + H+ + Hexadecanoate (n-C16:0)  (cytosol)
   Genes: WP_016801939.1 or B790_RS0109000 or B790_RS0103900 or B790_RS0110525 or B790_RS0110730 or B790_RS0109315
   MetaNetX MNXR69370

181. Lysophospholipase L2 (2-acylglycerophosphoethanolamine, n-C16:1), EC 3.1.1.5
   2-Acyl-sn-glycero-3-phosphoethanolamine (n-C16:1) + H2O -> sn-Glycero-3-phosphoethanolamine + H+ + Hexadecenoate (n-C16:1)  (cytosol)
   Genes: B790_RS0103900 or WP_016801939.1 or B790_RS0109000 or B790_RS0109315 or B790_RS0110730 or B790_RS0110525
   MetaNetX MNXR94219

182. Lysophospholipase L2 (2-acylglycerophosphoethanolamine, n-C18:0), EC 3.1.1.5
   2-Acyl-sn-glycero-3-phosphoethanolamine (n-C18:0) + H2O -> sn-Glycero-3-phosphoethanolamine + H+ + octadecanoate (n-C18:0)  (cytosol)
   Genes: B790_RS0103900 or WP_016801939.1 or B790_RS0109000 or B790_RS0109315 or B790_RS0110525 or B790_RS0110730
   MetaNetX MNXR69371

183. Lysophospholipase L2 (2-acylglycerophosphoethanolamine, n-C18:1), EC 3.1.1.5
   2-Acyl-sn-glycero-3-phosphoethanolamine (n-C18:1) + H2O -> sn-Glycero-3-phosphoethanolamine + H+ + octadecenoate (n-C18:1)  (cytosol)
   Genes: WP_016801939.1 or B790_RS0109000 or B790_RS0103900 or B790_RS0110730 or B790_RS0110525 or B790_RS0109315
   MetaNetX MNXR94220

184. Lysophospholipase L2 (2-acylglycerophosphoglycerol, n-C12:0), EC 3.1.1.5
   2-Acyl-sn-glycero-3-phosphoglycerol (n-C12:0) + H2O -> laurate + Glycerophosphoglycerol + H+  (cytosol)
   Genes: B790_RS0109315 or B790_RS0110730 or B790_RS0110525 or B790_RS0103900 or B790_RS0109000 or WP_016801939.1
   MetaNetX MNXR94221

185. Lysophospholipase L2 (2-acylglycerophosphoglycerol, n-C14:0), EC 3.1.1.5
   2-Acyl-sn-glycero-3-phosphoglycerol (n-C14:0) + H2O -> Glycerophosphoglycerol + H+ + tetradecanoate (n-C14:0)  (cytosol)
   Genes: B790_RS0109315 or B790_RS0110525 or B790_RS0110730 or B790_RS0103900 or WP_016801939.1 or B790_RS0109000
   MetaNetX MNXR94222

186. Lysophospholipase L2 (2-acylglycerophosphoglycerol, n-C14:1), EC 3.1.1.5
   2-Acyl-sn-glycero-3-phosphoglycerol (n-C14:1) + H2O -> Glycerophosphoglycerol + H+ + tetradecenoate (n-C14:1)  (cytosol)
   Genes: B790_RS0109315 or B790_RS0110525 or B790_RS0110730 or B790_RS0103900 or WP_016801939.1 or B790_RS0109000
   MetaNetX MNXR94223

187. Lysophospholipase L2 (2-acylglycerophosphoglycerol, n-C16:0), EC 3.1.1.5
   2-Acyl-sn-glycero-3-phosphoglycerol (n-C16:0) + H2O -> Glycerophosphoglycerol + H+ + Hexadecanoate (n-C16:0)  (cytosol)
   Genes: B790_RS0109000 or WP_016801939.1 or B790_RS0103900 or B790_RS0110525 or B790_RS0110730 or B790_RS0109315
   MetaNetX MNXR94224

188. Lysophospholipase L2 (2-acylglycerophosphoglycerol, n-C16:1), EC 3.1.1.5
   2-Acyl-sn-glycero-3-phosphoglycerol (n-C16:1) + H2O -> Glycerophosphoglycerol + H+ + Hexadecenoate (n-C16:1)  (cytosol)
   Genes: B790_RS0109315 or B790_RS0110730 or B790_RS0110525 or B790_RS0103900 or WP_016801939.1 or B790_RS0109000
   MetaNetX MNXR94225

189. Lysophospholipase L2 (2-acylglycerophosphoglycerol, n-C18:0), EC 3.1.1.5
   2-Acyl-sn-glycero-3-phosphoglycerol (n-C18:0) + H2O -> Glycerophosphoglycerol + H+ + octadecanoate (n-C18:0)  (cytosol)
   Genes: B790_RS0110730 or B790_RS0110525 or B790_RS0109315 or WP_016801939.1 or B790_RS0109000 or B790_RS0103900
   MetaNetX MNXR94226

190. Lysophospholipase L2 (2-acylglycerophosphoglycerol, n-C18:1), EC 3.1.1.5
   2-Acyl-sn-glycero-3-phosphoglycerol (n-C18:1) + H2O -> Glycerophosphoglycerol + H+ + octadecenoate (n-C18:1)  (cytosol)
   Genes: B790_RS0103900 or B790_RS0109000 or WP_016801939.1 or B790_RS0109315 or B790_RS0110730 or B790_RS0110525
   MetaNetX MNXR94227

191. CTP:N-methylethanolamine-phosphate cytidylyltransferase
   N-methylethanolaminium phosphate(1-) + CTP + H+ <-> CDP-N-methylethanolamine + Diphosphate  (cytosol)
   Genes: B790_RS0108205 or ispD [WP_005046726.1]

192. Serine-phosphoethanolamine ethanolaminephosphohydrolase
   H2O + Serine phosphoethanolamine <-> O-phosphonatoethanaminium(1-) + H+ + L-serine  (cytosol)
   Genes: B790_RS0107860